Cardiolipin Biosynthesis CL(a-13:0/i-24:0/i-22:0/i-20:0) (SMP0049101, PW050009)

Organism: Homo sapiens
Category: Disease

Summary:
Cardiolipin (CL) is an important component of the inner mitochondrial membrane where it constitutes about 20% of the total lipid composition. It is essential for the optimal function of numerous enzymes that are involved in mitochondrial energy metabolism. (Wikipedia) Cardiolipin biosynthesis occurs mainly in the mitochondria, but there also exists an alternative synthesis route for CDP-diacylglycerol that takes place in the endoplasmic reticulum. This second route may supplement this pathway. All membrane-localized enzymes are coloured dark green in the image. First, dihydroxyacetone phosphate (or glycerone phosphate) from glycolysis is used by the cytosolic enzyme glycerol-3-phosphate dehydrogenase [NAD(+)] to synthesize sn-glycerol 3-phosphate. Second, the mitochondrial outer membrane enzyme glycerol-3-phosphate acyltransferase esterifies an acyl-group to the sn-1 position of sn-glycerol 3-phosphate to form 1-acyl-sn-glycerol 3-phosphate (lysophosphatidic acid or LPA). Third, the enzyme 1-acyl-sn-glycerol-3-phosphate acyltransferase converts LPA into phosphatidic acid (PA or 1,2-diacyl-sn-glycerol 3-phosphate) by esterifying an acyl-group to the sn-2 position of the glycerol backbone. PA is then transferred to the inner mitochondrial membrane to continue cardiolipin synthesis. Fourth, magnesium-dependent phosphatidate cytidylyltransferase catalyzes the conversion of PA into CDP-diacylglycerol. Fifth, CDP-diacylglycerol--glycerol-3-phosphate 3-phosphatidyltransferase synthesizes phosphatidylglycerophosphate (PGP). Sixth, phosphatidylglycerophosphatase and protein-tyrosine phosphatase dephosphorylates PGP to form phosphatidylglycerol (PG). Last, cardiolipin synthase catalyzes the synthesis of cardiolipin by transferring a phosphatidyl group from a second CDP-diacylglycerol to PG. It requires a divalent metal cation cofactor. Newly synthesized cardiolipins undergo remodeling, a process carried out by the enzyme tafazzin. A mutated tafazzin gene disrupts this post-synthetic remodeling and causes Barth syndrome (BTHS), an X-linked human disease (PMID: 16973164). BTHS patients seem to lack acyl specificity and consequently, many potential cardiolipin species can exist (PMID: 16226238).

Proteins:
Phosphatidate cytidylyltransferase 2 (CDS2, O95674); Cardiolipin synthase (CRLS1, Q9UJA2); CDP-diacylglycerol--glycerol-3-phosphate 3-phosphatidyltransferase, mitochondrial (PGS1, Q32NB8); Glycerol-3-phosphate acyltransferase 1, mitochondrial (GPAM, Q9HCL2); Glycerol-3-phosphate dehydrogenase [NAD(+)], cytoplasmic (GPD1, P21695); Phosphatidylglycerophosphatase and protein-tyrosine phosphatase 1 (PTPMT1, Q8WUK0); 1-acyl-sn-glycerol-3-phosphate acyltransferase epsilon (AGPAT5, Q9NUQ2)

Metabolites:
Anteisotridecanoyl-CoA; CDP-DG(a-13:0/i-24:0); CDP-DG(i-22:0/i-20:0); CL(a-13:0/i-24:0/i-22:0/i-20:0); Coenzyme A; Cytidine monophosphate; Cytidine triphosphate; Dihydroxyacetone phosphate; Glycerol 3-phosphate; Hydrogen Ion; Isotetracosanoyl-CoA; LPA(a-13:0/0:0); NAD; NADH; PA(a-13:0/i-24:0); PG(a-13:0/i-24:0); PGP(a-13:0/i-24:0); Phosphate; Pyrophosphate; Water

Steps:
1. NADH + Dihydroxyacetone phosphate + Hydrogen Ion => NAD + Glycerol 3-phosphate; catalyst: Glycerol-3-phosphate dehydrogenase [NAD(+)], cytoplasmic (GPD1)
2. Anteisotridecanoyl-CoA + Glycerol 3-phosphate => Coenzyme A + LPA(a-13:0/0:0); catalyst: Glycerol-3-phosphate acyltransferase 1, mitochondrial (GPAM)
3. Isotetracosanoyl-CoA + LPA(a-13:0/0:0) => Coenzyme A + PA(a-13:0/i-24:0); catalyst: 1-acyl-sn-glycerol-3-phosphate acyltransferase epsilon (AGPAT5)
4. PA(a-13:0/i-24:0) + Cytidine triphosphate => CDP-DG(a-13:0/i-24:0) + Pyrophosphate; catalyst: Phosphatidate cytidylyltransferase 2 (CDS2); EC 2.7.7.41
5. CDP-DG(a-13:0/i-24:0) + Glycerol 3-phosphate => Cytidine monophosphate + PGP(a-13:0/i-24:0); catalyst: CDP-diacylglycerol--glycerol-3-phosphate 3-phosphatidyltransferase, mitochondrial (PGS1); EC 2.7.8.5
6. Water + PGP(a-13:0/i-24:0) => PG(a-13:0/i-24:0) + Phosphate; catalyst: Phosphatidylglycerophosphatase and protein-tyrosine phosphatase 1 (PTPMT1)
7. PG(a-13:0/i-24:0) + CDP-DG(i-22:0/i-20:0) => Cytidine monophosphate + CL(a-13:0/i-24:0/i-22:0/i-20:0); catalyst: Cardiolipin synthase (CRLS1)

Linked pathways:
Glycolysis via Dihydroxyacetone phosphate

References:
PMID 16678169, PMID 21173190, PMID 22409430, PMID 18238778, PMID 16460752, PMID 24549054, PMID 7772607, PMID 14702039, PMID 17974005